A KEGG organism pathway
Organism: Pseudomonas asturiensis (Prokaryotes > Bacteria > other Gammaproteobacteria > Pseudomonas) (part 6 of 9)
The steps and any description are KEGG's general ones. This genome's genes are matched to them by orthology.

[Reaction sequence 91 (genes listed for only part of it)]
2. CDP-diacylglycerol <=> Phosphatidylserine. CDP-diacylglycerol + L-Serine <=> CMP + Phosphatidylserine (R01800, EC 2.7.8.8). Catalysed by CDP-diacylglycerol---serine O-phosphatidyltransferase: pssA (N015_10855); CDP-diacylglycerol---serine O-phosphatidyltransferase: pssA (N015_05150).
3. Phosphatidylserine <=> Phosphatidylethanolamine. Reaction R02055. No gene is listed for this step.

[Reaction sequence 92]
1. Starch <=> D-Glucose 1-phosphate. Starch + Orthophosphate <=> Amylose + D-Glucose 1-phosphate (R02111, EC 2.4.1.1). Catalysed by glycogen phosphorylase: glgP (N015_02495); 4-alpha-glucanotransferase: malQ (N015_12255).
2. D-Glucose 1-phosphate <=> D-Glucose 6-phosphate (R08639, EC 5.4.2.2). Catalysed by phosphoglucomutase: N015_12710; phosphomannomutase / phosphoglucomutase: N015_00145.

[Reaction sequence 93 (genes listed for only part of it)]
1. Sedoheptulose 7-phosphate <=> D-glycero-alpha-D-manno-Heptose 7-phosphate (R09769, EC 5.3.1.28). Catalysed by D-sedoheptulose 7-phosphate isomerase: N015_21875.
2. D-glycero-alpha-D-manno-Heptose 7-phosphate <=> D-glycero-alpha-D-manno-Heptose 1,7-bisphosphate. Reaction R09770. No gene is listed for this step.
3. D-glycero-alpha-D-manno-Heptose 1,7-bisphosphate <=> D-glycero-alpha-D-manno-Heptose 1-phosphate. D-glycero-alpha-D-manno-Heptose 1,7-bisphosphate + H2O <=> D-glycero-alpha-D-manno-Heptose 1-phosphate + Orthophosphate (R09771, EC 3.1.3.83). Catalysed by D-glycero-D-manno-heptose 1,7-bisphosphate phosphatase: gmhB.
4. D-glycero-alpha-D-manno-Heptose 1-phosphate <=> GDP-D-glycero-alpha-D-manno-heptose. Reaction R09772. No gene is listed for this step.

[Reaction sequence 94 (genes listed for only part of it)]
1. S,S-Dimethyl-beta-propiothetin <=> 3-(Methylthio)propanoate. Reaction R10333. No gene is listed for this step.
2. 3-(Methylthio)propanoate <=> 3-(Methylthio)propanoyl-CoA. ATP + 3-(Methylthio)propanoate + CoA <=> AMP + Diphosphate + 3-(Methylthio)propanoyl-CoA (R10820, EC 6.2.1.44). Catalysed by 3-(methylthio)propionyl---CoA ligase: N015_01630.
3. 3-(Methylthio)propanoyl-CoA <=> 3-(Methylthio)acryloyl-CoA. 3-(Methylthio)propanoyl-CoA + Acceptor <=> 3-(Methylthio)acryloyl-CoA + Reduced acceptor (R11130, EC 1.3.99.41). Catalysed by 3-(methylsulfanyl)propanoyl-CoA dehydrogenase: N015_24260, N015_24270.
4. 3-(Methylthio)acryloyl-CoA <=> Methanethiol + Acetaldehyde. Reaction R10936. No gene is listed for this step.

[Further reactions]
3-Hydroxypropionyl-CoA <=> Propenoyl-CoA. 3-Hydroxypropionyl-CoA <=> Propenoyl-CoA + H2O (R03045, EC 4.2.1.17). Catalysed by enoyl-CoA hydratase: N015_12075; 3-hydroxyacyl-CoA dehydrogenase / enoyl-CoA hydratase / 3-hydroxybutyryl-CoA epimerase / enoyl-CoA isomerase: fadB.
Propenoyl-CoA <=> Propanoyl-CoA. Propanoyl-CoA + NADP+ <=> Propenoyl-CoA + NADPH + H+ (R00919, EC 1.3.1.-). Catalysed by acrylyl-CoA reductase (NADPH): N015_13475.
Propanoyl-CoA <=> (S)-Methylmalonyl-CoA. ATP + Propanoyl-CoA + HCO3- <=> ADP + Orthophosphate + (S)-Methylmalonyl-CoA (R01859, EC 6.4.1.3). Catalysed by acetyl-CoA/propionyl-CoA/long-chain acyl-CoA carboxylase, biotin carboxylase, biotin carboxyl carrier protein: N015_09525.
(S)-Methylmalonyl-CoA <=> (R)-Methylmalonyl-CoA. (R)-Methylmalonyl-CoA <=> (S)-Methylmalonyl-CoA (R02765, EC 5.1.99.1). Catalysed by methylmalonyl-CoA/ethylmalonyl-CoA epimerase: N015_24080.
3-Oxo-OPC8-CoA <=> OPC6-CoA. OPC6-CoA + Acetyl-CoA <=> CoA + 3-Oxo-OPC8-CoA (R07891, EC 2.3.1.16). Catalysed by acetyl-CoA acyltransferase: fadA.
3-Oxo-OPC6-CoA <=> OPC4-CoA. OPC4-CoA + Acetyl-CoA <=> CoA + 3-Oxo-OPC6-CoA (R07895, EC 2.3.1.16). Catalysed by acetyl-CoA acyltransferase: fadA.
3-Oxo-OPC4-CoA <=> (+)-7-Isojasmonic acid CoA. (+)-7-Isojasmonic acid CoA + Acetyl-CoA <=> CoA + 3-Oxo-OPC4-CoA (R07899, EC 2.3.1.16). Catalysed by acetyl-CoA acyltransferase: fadA.
(R)-3-Hydroxybutanoyl-CoA <=> Crotonoyl-CoA. (R)-3-Hydroxybutanoyl-CoA <=> Crotonoyl-CoA + H2O (R03027, EC 4.2.1.55). Catalysed by 3-hydroxybutyryl-CoA dehydratase: N015_20180.
(2S)-Ethylmalonyl-CoA <=> (2R)-Ethylmalonyl-CoA (R09979, EC 5.1.99.1). Catalysed by methylmalonyl-CoA/ethylmalonyl-CoA epimerase: N015_24080.
2-Oxoglutarate <=> L-Glutamate. L-Glutamate + NADP+ + H2O <=> 2-Oxoglutarate + Ammonia + NADPH + H+ (R00248, EC 1.4.1.13). Catalysed by glutamate synthase (NADPH) large chain: gltB (N015_24960); glutamate synthase (NADPH) small chain: N015_24955.
D-Erythrose 4-phosphate + Glycerone phosphate <=> Sedoheptulose 1,7-bisphosphate. Sedoheptulose 1,7-bisphosphate <=> Glycerone phosphate + D-Erythrose 4-phosphate (R01829, EC 4.1.2.13). Catalysed by fructose-bisphosphate aldolase, class II: fba.
trans-Anhydromevalonate 5-phosphate <=> Isopentenyl phosphate. trans-Anhydromevalonate 5-phosphate <=> Isopentenyl phosphate + CO2 (R12895, EC 4.1.1.126). Catalysed by flavin prenyltransferase: N015_23255.
Phosphoenolpyruvate <=> Pyruvate. ATP + Pyruvate <=> ADP + Phosphoenolpyruvate (R00200, EC 2.7.1.40). Catalysed by pyruvate kinase: pyk (N015_21320).
Chorismate <=> 2-Amino-2-deoxyisochorismate. 2-Amino-2-deoxyisochorismate + L-Glutamate <=> Chorismate + L-Glutamine (R08956, EC 2.6.1.86). Catalysed by 2-amino-4-deoxychorismate synthase: N015_20080.
2-Amino-2-deoxyisochorismate <=> (5S,6S)-6-Amino-5-hydroxycyclohexa-1,3-diene-1-carboxylate. 2-Amino-2-deoxyisochorismate + H2O <=> (5S,6S)-6-Amino-5-hydroxycyclohexa-1,3-diene-1-carboxylate + Pyruvate (R11463, EC 3.3.2.15). Catalysed by trans-2,3-dihydro-3-hydroxyanthranilic acid synthase: N015_20085.
1,4-Dihydroxy-2-naphthoyl-CoA <=> 1,4-Dihydroxy-2-naphthoate. 1,4-Dihydroxy-2-naphthoyl-CoA + H2O <=> 1,4-Dihydroxy-2-naphthoate + CoA (R07262, EC 3.1.2.28). Catalysed by 1,4-dihydroxy-2-naphthoyl-CoA hydrolase: N015_16820.
Hydroxypyruvate <=> D-Glycerate. D-Glycerate + NAD+ <=> Hydroxypyruvate + NADH + H+ (R01388, EC 1.1.1.29, 1.1.1.81). Catalysed by glycerate dehydrogenase: N015_05565; glyoxylate/hydroxypyruvate/2-ketogluconate reductase: N015_05880; glyoxylate/hydroxypyruvate reductase: N015_02260.
D-Glycerate <=> 2-Phospho-D-glycerate. D-Glycerate + ATP <=> 2-Phospho-D-glycerate + ADP (R08572, EC 2.7.1.165). Catalysed by glycerate 2-kinase: N015_11485.
2-Phosphoglycolate <=> Glycolate. 2-Phosphoglycolate + H2O <=> Glycolate + Orthophosphate (R01334, EC 3.1.3.18). Catalysed by phosphoglycolate phosphatase: N015_00475, N015_08710, N015_23885.
Glycolate + Oxygen <=> Glyoxylate + Hydrogen peroxide (R00475, EC 1.1.3.15). Catalysed by glycolate dehydrogenase FAD-linked subunit: glcD (N015_10380); glycolate dehydrogenase FAD-binding subunit: glcE (N015_10375); glycolate dehydrogenase iron-sulfur subunit: glcF (N015_10370).
Glyoxylate + L-Glutamate <=> 2-Oxoglutarate + Glycine. Glycine + 2-Oxoglutarate <=> Glyoxylate + L-Glutamate (R00372, EC 2.6.1.-). Catalysed by 2-aminoadipate transaminase: N015_17725.
Glyoxylate <=> Glycine. L-Alanine + Glyoxylate <=> Pyruvate + Glycine (R00369, EC 2.6.1.-). Catalysed by 2-aminoadipate transaminase: N015_17725.
Hydroxypyruvate <=> D-Glycerate. D-Glycerate + NADP+ <=> Hydroxypyruvate + NADPH + H+ (R01392, EC 1.1.1.79, 1.1.1.81). Catalysed by glyoxylate/hydroxypyruvate/2-ketogluconate reductase: N015_05880; glyoxylate/hydroxypyruvate reductase: N015_02260.
Uridine <=> alpha-D-Ribose 1-phosphate. Uridine + Orthophosphate <=> Uracil + alpha-D-Ribose 1-phosphate (R01876, EC 2.4.2.2). Catalysed by purine/pyrimidine-nucleoside phosphorylase: N015_17780.
Demethylmenaquinol <=> Menaquinol. Demethylmenaquinol + S-Adenosyl-L-methionine <=> Menaquinol + S-Adenosyl-L-homocysteine (R09736, EC 2.1.1.163). Catalysed by demethylmenaquinone methyltransferase / 2-methoxy-6-polyprenyl-1,4-benzoquinol methylase: ubiE.
D-Xylulose <=> D-Xylulose 5-phosphate. ATP + D-Xylulose <=> ADP + D-Xylulose 5-phosphate (R01639, EC 2.7.1.17). Catalysed by xylulokinase: xylB (N015_14750).
p-Tolualdehyde <=> Toluate. p-Tolualdehyde + NADP+ + H2O <=> Toluate + NADPH + H+ (R05289, EC 1.2.1.28). Catalysed by benzaldehyde dehydrogenase (NAD): N015_13580.
2-Methylbenzaldehyde <=> o-Toluate. 2-Methylbenzaldehyde + NADP+ + H2O <=> o-Toluate + NADPH + H+ (R05663, EC 1.2.1.28). Catalysed by benzaldehyde dehydrogenase (NAD): N015_13580.
3-Methylbenzaldehyde <=> m-Methylbenzoate. 3-Methylbenzaldehyde + NADP+ + H2O <=> m-Methylbenzoate + NADPH + H+ (R05664, EC 1.2.1.28). Catalysed by benzaldehyde dehydrogenase (NAD): N015_13580.
5-Carboxy-2-pentenoyl-CoA <=> (3S)-3-Hydroxyadipyl-CoA. 5-Carboxy-2-pentenoyl-CoA + H2O <=> (3S)-3-Hydroxyadipyl-CoA (R06942, EC 4.2.1.17). Catalysed by enoyl-CoA hydratase: N015_12075; 3-hydroxyacyl-CoA dehydrogenase / enoyl-CoA hydratase / 3-hydroxybutyryl-CoA epimerase / enoyl-CoA isomerase: fadB.
(3S)-3-Hydroxyadipyl-CoA <=> 3-Oxoadipyl-CoA. (3S)-3-Hydroxyadipyl-CoA + NAD+ <=> 3-Oxoadipyl-CoA + NADH + H+ (R06941, EC 1.1.1.35). Catalysed by 3-hydroxyacyl-CoA dehydrogenase / enoyl-CoA hydratase / 3-hydroxybutyryl-CoA epimerase / enoyl-CoA isomerase: fadB.
3-Oxoadipyl-CoA <=> Succinyl-CoA. Succinyl-CoA + Acetyl-CoA <=> CoA + 3-Oxoadipyl-CoA (R00829, EC 2.3.1.16). Catalysed by acetyl-CoA acyltransferase: fadA.
3,4-Dihydroxy-L-phenylalanine <=> 4,5-seco-Dopa. 3,4-Dihydroxy-L-phenylalanine + Oxygen <=> 4,5-seco-Dopa (R08836, EC 1.13.11.-). Catalysed by 4,5-DOPA dioxygenase extradiol: N015_19110.
Coproporphyrin III <=> Fe-coproporphyrin III. Fe-coproporphyrin III + 2 H+ <=> Coproporphyrin III + Fe2+ (R11329, EC 4.99.1.9). Catalysed by protoporphyrin/coproporphyrin ferrochelatase: N015_05460.
Oxaloacetate <=> L-Aspartate. L-Aspartate + 2-Oxoglutarate <=> Oxaloacetate + L-Glutamate (R00355, EC 2.6.1.1). Catalysed by aspartate aminotransferase: N015_19690; aspartate aminotransferase: N015_09810.
Pyruvate <=> L-Alanine. L-Alanine + 2-Oxoglutarate <=> Pyruvate + L-Glutamate (R00258, EC 2.6.1.2). Catalysed by alanine-synthesizing transaminase: N015_19095.
N-Acetyl-L-citrulline <=> L-Citrulline. N-Acetyl-L-citrulline + H2O <=> Acetate + L-Citrulline (R09107, EC 3.5.1.16). Catalysed by acetylornithine deacetylase: argE.
Anthraniloyl-CoA <=> 2-Methylquinolin-4-ol. Anthraniloyl-CoA + 2 Malonyl-CoA <=> 2-Methylquinolin-4-ol + 3 CO2 + 3 CoA (R12049, EC 2.3.1.-). Catalysed by acyl carrier protein: acpP (N015_08750), N015_24845, N015_24850.
Indoleglycerol phosphate <=> Indole. Indoleglycerol phosphate <=> Indole + D-Glyceraldehyde 3-phosphate (R02340, EC 4.2.1.20). Catalysed by tryptophan synthase alpha chain: N015_00530; tryptophan synthase beta chain: trpB.
Acetyl phosphate <=> Acetyl-CoA. Acetyl-CoA + Orthophosphate <=> CoA + Acetyl phosphate (R00230, EC 2.3.1.8). Catalysed by phosphate acetyltransferase: N015_05660.
Acetate <=> Acetyl-CoA. ATP + Acetate + CoA <=> AMP + Diphosphate + Acetyl-CoA (R00235, EC 6.2.1.1). Catalysed by acetyl-CoA synthetase: acs (N015_09835).
L-Gulonate <=> L-Gulono-1,4-lactone. L-Gulono-1,4-lactone + H2O <=> L-Gulonate (R02933, EC 3.1.1.17). Catalysed by gluconolactonase: N015_11745, N015_12610.
5,10-Methylenetetrahydrofolate <=> 5-Methyltetrahydrofolate. 5-Methyltetrahydrofolate + NAD+ <=> 5,10-Methylenetetrahydrofolate + NADH + H+ (R07168, EC 1.5.1.54). Catalysed by methylenetetrahydrofolate reductase (NADH): metF (N015_24735).
L-4-Hydroxyphenylglycine + L-Arginine + L-Serine <=> Nocardicin G. 5 ATP + 3 L-4-Hydroxyphenylglycine + L-Arginine + L-Serine + H2O <=> 5 AMP + 5 Diphosphate + Nocardicin G + L-4-Hydroxyphenylglycyl-L-arginine (R10880). Catalysed by MbtH protein: N015_17230.
2-Dehydro-3-deoxy-D-gluconate <=> 2-Dehydro-3-deoxy-6-phospho-D-gluconate. ATP + 2-Dehydro-3-deoxy-D-gluconate <=> ADP + 2-Dehydro-3-deoxy-6-phospho-D-gluconate (R01541, EC 2.7.1.45). Catalysed by 2-dehydro-3-deoxygluconokinase: N015_14370.
D-Glyceraldehyde 3-phosphate <=> 3-Phospho-D-glycerate. D-Glyceraldehyde 3-phosphate + NADP+ + H2O <=> 3-Phospho-D-glycerate + NADPH + H+ (R01058, EC 1.2.1.9). Catalysed by glyceraldehyde-3-phosphate dehydrogenase (NADP+): N015_11915.
O-Phospho-L-serine <=> N-[(2S)-2-Amino-2-carboxyethyl]-L-glutamate. O-Phospho-L-serine + L-Glutamate <=> N-[(2S)-2-Amino-2-carboxyethyl]-L-glutamate + Orthophosphate (R11705, EC 2.5.1.140). Catalysed by N-(2-amino-2-carboxyethyl)-L-glutamate synthase: sbnB (N015_13525).
Phosphoenolpyruvate <=> 3-Phosphonopyruvate (R00661, EC 5.4.2.9). Catalysed by phosphoenolpyruvate phosphomutase: aepX (N015_19680).
Thiamin monophosphate <=> Thiamine. Thiamin monophosphate + H2O <=> Thiamine + Orthophosphate (R02135, EC 3.1.3.100). Catalysed by ribosome biogenesis GTPase / thiamine phosphate phosphatase: rsgA (N015_03390).
2-trans,6-trans-Farnesal <=> Farnesoic acid. 2-trans,6-trans-Farnesal + NAD+ + H2O <=> Farnesoic acid + NADH + H+ (R08146, EC 1.2.1.3). Catalysed by aldehyde dehydrogenase (NAD+): N015_09985, N015_18405.
3-Ureidopropionate <=> beta-Alanine. 3-Ureidopropionate + H2O <=> beta-Alanine + CO2 + Ammonia (R00905, EC 3.5.1.6). Catalysed by beta-ureidopropionase / N-carbamoyl-L-amino-acid hydrolase: N015_21045.
(R)-3-Ureidoisobutyrate <=> (R)-3-Amino-2-methylpropanoate. (R)-3-Ureidoisobutyrate + H2O <=> (R)-3-Amino-2-methylpropanoate + CO2 + Ammonia (R04666, EC 3.5.1.6). Catalysed by beta-ureidopropionase / N-carbamoyl-L-amino-acid hydrolase: N015_21045.
L-Threonine <=> 2-Oxobutanoate. L-Threonine <=> 2-Oxobutanoate + Ammonia (R00996, EC 4.3.1.19). Catalysed by threonine dehydratase: ilvA, N015_09715.
7,8-Dihydroneopterin 3'-triphosphate <=> 6-Pyruvoyltetrahydropterin. 7,8-Dihydroneopterin 3'-triphosphate <=> 6-Pyruvoyltetrahydropterin + Triphosphate (R04286, EC 4.2.3.12). Catalysed by 6-pyruvoyltetrahydropterin/6-carboxytetrahydropterin synthase: queD.
Ammonia <=> L-Glutamine. ATP + L-Glutamate + Ammonia <=> ADP + Orthophosphate + L-Glutamine (R00253, EC 6.3.1.2). Catalysed by glutamine synthetase: glnT (N015_15665), N015_15790, N015_18235, N015_25025, N015_25430, N015_25435.
Very-long-chain acyl-CoA <=> Very-long-chain alpha-carboxyacyl-CoA. ATP + Very-long-chain acyl-CoA + HCO3- <=> ADP + Orthophosphate + Very-long-chain alpha-carboxyacyl-CoA (R13256, EC 6.4.1.-). Catalysed by acetyl-CoA/propionyl-CoA/long-chain acyl-CoA carboxylase, biotin carboxylase, biotin carboxyl carrier protein: N015_09525.
L-Aspartate 4-semialdehyde <=> L-2,4-Diaminobutanoate. L-Glutamate + L-Aspartate 4-semialdehyde <=> 2-Oxoglutarate + L-2,4-Diaminobutanoate (R06977, EC 2.6.1.76). Catalysed by diaminobutyrate-2-oxoglutarate transaminase: N015_17235.
3-Oxopropanoate <=> Acetyl-CoA. 3-Oxopropanoate + CoA + NAD+ <=> Acetyl-CoA + CO2 + NADH + H+ (R00705, EC 1.2.1.18, 1.2.1.27). Catalysed by malonate-semialdehyde dehydrogenase (acetylating) / methylmalonate-semialdehyde dehydrogenase: mmsA (N015_04175), mmsA (N015_04255), mmsA (N015_10705).
3-Oxopropanoate <=> Acetyl-CoA. 3-Oxopropanoate + CoA + NADP+ <=> Acetyl-CoA + CO2 + NADPH + H+ (R00706, EC 1.2.1.18). Catalysed by malonate-semialdehyde dehydrogenase (acetylating) / methylmalonate-semialdehyde dehydrogenase: mmsA.
Acetoacetate <=> (R)-3-Hydroxybutanoate. (R)-3-Hydroxybutanoate + NAD+ <=> Acetoacetate + NADH + H+ (R01361, EC 1.1.1.30). Catalysed by 3-hydroxybutyrate dehydrogenase: N015_12725.
1-Dephospho-KDO2-lipid A <=> 1-PEtN-KDO2-lipid A. Phosphatidylethanolamine + 1-Dephospho-KDO2-lipid A <=> Diacylglycerol + 1-PEtN-KDO2-lipid A (R12202, EC 2.7.8.43). Catalysed by lipid A ethanolaminephosphotransferase: N015_07935.
3-Aminopropanal <=> beta-Alanine. 3-Aminopropanal + NAD+ + H2O <=> beta-Alanine + NADH + H+ (R00904, EC 1.2.1.3). Catalysed by aldehyde dehydrogenase (NAD+): N015_09985, N015_18405.
8-Amino-7-(carboxyamino)nonanoate <=> Dethiobiotin. 8-Amino-7-(carboxyamino)nonanoate + ATP <=> Dethiobiotin + ADP + Orthophosphate (R12934, EC 6.3.3.3). Catalysed by dethiobiotin synthetase: bioD.
CDP-4-dehydro-6-deoxy-D-glucose <=> CDP-4-dehydro-3,6-dideoxy-D-glucose. CDP-4-dehydro-3,6-dideoxy-D-glucose + NAD+ + H2O <=> CDP-4-dehydro-6-deoxy-D-glucose + NADH + H+ (R03391, EC 1.17.1.1). Catalysed by CDP-4-dehydro-6-deoxyglucose reductase, E3: N015_25710.
CDP-4-dehydro-6-deoxy-D-glucose <=> CDP-4-dehydro-3,6-dideoxy-D-glucose. CDP-4-dehydro-3,6-dideoxy-D-glucose + NADP+ + H2O <=> CDP-4-dehydro-6-deoxy-D-glucose + NADPH + H+ (R03392, EC 1.17.1.1). Catalysed by CDP-4-dehydro-6-deoxyglucose reductase, E3: N015_25710.
S-Adenosyl-L-homocysteine <=> L-Homocysteine. S-Adenosyl-L-homocysteine + H2O <=> Adenosine + L-Homocysteine (R00192, EC 3.13.2.1). Catalysed by adenosylhomocysteinase: N015_24730.
1D-myo-Inositol 3-phosphate <=> myo-Inositol. 1D-myo-Inositol 3-phosphate + H2O <=> myo-Inositol + Orthophosphate (R01187, EC 3.1.3.25). Catalysed by myo-inositol-1(or 4)-monophosphatase: N015_06740.
L-Arginine <=> Agmatine. L-Arginine <=> Agmatine + CO2 (R00566, EC 4.1.1.19). Catalysed by arginine decarboxylase: speA (N015_03925).
gamma-L-Glutamylputrescine <=> gamma-Glutamyl-gamma-aminobutyraldehyde. gamma-L-Glutamylputrescine + H2O + Oxygen <=> gamma-Glutamyl-gamma-aminobutyraldehyde + Ammonia + Hydrogen peroxide (R07415, EC 1.4.3.-). Catalysed by gamma-glutamylputrescine oxidase: N015_00075, N015_14790.
(S)-Malate <=> Pyruvate + CO2. (S)-Malate + NADP+ <=> Pyruvate + CO2 + NADPH + H+ (R00216, EC 1.1.1.40). Catalysed by malate dehydrogenase (oxaloacetate-decarboxylating)(NADP+): N015_02660.
2-Oxo-2,3-dihydrofuran-5-acetate <=> 3-Oxoadipate. 2-Oxo-2,3-dihydrofuran-5-acetate + H2O <=> 3-Oxoadipate (R02991, EC 3.1.1.24). Catalysed by 3-oxoadipate enol-lactonase: N015_00540, pcaD (N015_12200), N015_20135.
sn-Glycerol 3-phosphate <=> 1-Acyl-sn-glycerol 3-phosphate. sn-Glycerol 3-phosphate + Acyl-CoA <=> 1-Acyl-sn-glycerol 3-phosphate + CoA (R00851, EC 2.3.1.15). Catalysed by glycerol-3-phosphate O-acyltransferase: plsB (N015_07265).
1-Acyl-sn-glycerol 3-phosphate <=> Phosphatidate. Phosphatidate + CoA <=> 1-Acyl-sn-glycerol 3-phosphate + Acyl-CoA (R02241, EC 2.3.1.51). Catalysed by 1-acyl-sn-glycerol-3-phosphate acyltransferase: N015_00665.
2,5-Dioxopentanoate <=> 2-Oxoglutarate. 2,5-Dioxopentanoate + NADP+ + H2O <=> 2-Oxoglutarate + NADPH + H+ (R00264, EC 1.2.1.26, 1.2.1.3). Catalysed by aldehyde dehydrogenase (NAD+): N015_09985, N015_18405; 2,5-dioxopentanoate dehydrogenase: N015_11310.
(S)-1-Pyrroline-5-carboxylate <=> L-Proline. L-Proline + NAD+ <=> (S)-1-Pyrroline-5-carboxylate + NADH + H+ (R01248, EC 1.5.1.2). Catalysed by pyrroline-5-carboxylate reductase: N015_02865.
Prephenate <=> 3-(4-Hydroxyphenyl)pyruvate. Prephenate + NAD+ <=> 3-(4-Hydroxyphenyl)pyruvate + CO2 + NADH + H+ (R01728, EC 1.3.1.12). Catalysed by cyclohexadieny/prephenate dehydrogenase / 3-phosphoshikimate 1-carboxyvinyltransferase: N015_19255.
Benzaldehyde <=> Benzoate. Benzaldehyde + NAD+ + H2O <=> Benzoate + NADH + H+ (R01419, EC 1.2.1.28). Catalysed by benzaldehyde dehydrogenase (NAD): N015_13580.
L-Arogenate <=> L-Phenylalanine. L-Arogenate <=> L-Phenylalanine + H2O + CO2 (R00691, EC 4.2.1.51, 4.2.1.91). Catalysed by cyclohexadienyl dehydratase: N015_06435; chorismate mutase / prephenate dehydratase: pheA.
L-Ornithine <=> Putrescine. L-Ornithine <=> Putrescine + CO2 (R00670, EC 4.1.1.17). Catalysed by ornithine decarboxylase: N015_04370, speC (N015_13925).
UDP-N-acetyl-alpha-D-glucosamine <=> UDP-N-acetyl-D-mannosamine (R00420, EC 5.1.3.14). Catalysed by UDP-N-acetylglucosamine 2-epimerase (non-hydrolysing): N015_05810.
Hexadecanoic acid <=> Palmitoyl-CoA. ATP + Hexadecanoic acid + CoA <=> AMP + Palmitoyl-CoA + Diphosphate (R01280, EC 6.2.1.3). Catalysed by long-chain-fatty-acid---CoA ligase: N015_20165, N015_20170.
Ubiquinone + NADH + H+ => Ubiquinol + NAD+. Ubiquinone + NADH + H+ + 4 H+ <=> Ubiquinol + NAD+ + 4 H+ (R11945, EC 7.1.1.2). Catalysed by NADH-quinone oxidoreductase subunit A: ndhC (N015_11140); NADH-quinone oxidoreductase subunit B: N015_11135; NADH-quinone oxidoreductase subunit E: nuoE (N015_11125); NADH-quinone oxidoreductase subunit F: nuoF (N015_11120); NADH-quinone oxidoreductase subunit G: nuoG (N015_11115); NADH-quinone oxidoreductase subunit H: nuoH (N015_11110); NADH-quinone oxidoreductase subunit I: nuoI (N015_11105); NADH-quinone oxidoreductase subunit J: nuoJ (N015_11100); NADH-quinone oxidoreductase subunit K: nuoK (N015_11095); NADH-quinone oxidoreductase subunit L: nuoL (N015_11090); NADH-quinone oxidoreductase subunit M: nuoM (N015_11085); NADH-quinone oxidoreductase subunit N: nuoN (N015_11080); NADH-quinone oxidoreductase subunit C/D: nuoC (N015_11130).
D-Ribose 5-phosphate <=> 5-Phospho-alpha-D-ribose 1-diphosphate. ATP + D-Ribose 5-phosphate <=> AMP + 5-Phospho-alpha-D-ribose 1-diphosphate (R01049, EC 2.7.6.1). Catalysed by ribose-phosphate pyrophosphokinase: prs (N015_05340).
2-Oxoadipate <=> Glutaryl-CoA. 2-Oxoadipate + CoA + NAD+ <=> Glutaryl-CoA + CO2 + NADH + H+ (R01933, EC 1.2.1.-). Catalysed by dihydrolipoyl dehydrogenase: lpdA; 2-oxoglutarate dehydrogenase E2 component (dihydrolipoamide succinyltransferase): odhB.
3-Dehydroshikimate <=> 3,4-Dihydroxybenzoate. 3-Dehydroshikimate <=> 3,4-Dihydroxybenzoate + H2O (R01627, EC 4.2.1.118). Catalysed by 3-dehydroshikimate dehydratase: N015_16070.
Malonyl-[acyl-carrier protein] + Hexadecanoyl-[acp] <=> 3-Oxostearoyl-[acp]. Hexadecanoyl-[acp] + Malonyl-[acyl-carrier protein] <=> 3-Oxostearoyl-[acp] + Acyl-carrier protein + CO2 (R07762, EC 2.3.1.179, 2.3.1.41). Catalysed by 3-oxoacyl-[acyl-carrier-protein] synthase I: fabB, N015_24915; 3-oxoacyl-[acyl-carrier-protein] synthase II: fabF, N015_24930.
3-Oxostearoyl-[acp] <=> (3R)-3-Hydroxyoctadecanoyl-[acyl-carrier protein]. 3-Oxostearoyl-[acp] + NADPH + H+ <=> (3R)-3-Hydroxyoctadecanoyl-[acyl-carrier protein] + NADP+ (R07763, EC 1.1.1.100). Catalysed by 3-oxoacyl-[acyl-carrier protein] reductase: N015_03990, fabG, N015_15800, N015_17520, N015_21695.
(3R)-3-Hydroxyoctadecanoyl-[acyl-carrier protein] <=> (2E)-Octadecenoyl-[acp]. (3R)-3-Hydroxyoctadecanoyl-[acyl-carrier protein] <=> (2E)-Octadecenoyl-[acp] + H2O (R07764, EC 2.3.1.-, 4.2.1.-). Catalysed by 3-hydroxyacyl-[acyl-carrier-protein] dehydratase: fabZ.
(2E)-Octadecenoyl-[acp] <=> Octadecanoyl-[acyl-carrier protein]. (2E)-Octadecenoyl-[acp] + NADH + H+ <=> Octadecanoyl-[acyl-carrier protein] + NAD+ (R07765, EC 1.3.1.9). Catalysed by enoyl-[acyl-carrier protein] reductase I: N015_09275.
Retinol <=> Retinal. Retinol + NAD+ <=> Retinal + NADH + H+ (R02124, EC 1.1.1.1). Catalysed by alcohol dehydrogenase: N015_07815; S-(hydroxymethyl)glutathione dehydrogenase / alcohol dehydrogenase: N015_07455; alcohol dehydrogenase, propanol-preferring: adhP (N015_13935).
CoA <=> Acyl-carrier protein. CoA + Apo-[acyl-carrier protein] <=> Adenosine 3',5'-bisphosphate + Acyl-carrier protein (R01625, EC 2.7.8.7). Catalysed by enterobactin synthetase component D / holo-[acyl-carrier protein] synthase: N015_19625.
Acyl-carrier protein <=> Pantetheine 4'-phosphate. Acyl-carrier protein + H2O <=> Pantetheine 4'-phosphate + Apo-[acyl-carrier protein] (R01623, EC 3.1.4.14). Catalysed by acyl carrier protein phosphodiesterase: N015_21535.
Pantetheine 4'-phosphate <=> Dephospho-CoA. Dephospho-CoA + H2O <=> Pantetheine 4'-phosphate + AMP (R03036, EC 3.6.1.9). Catalysed by nucleoside triphosphate diphosphatase: mazG (N015_19520).
Acetoacetyl-CoA <=> Acetoacetate. Succinyl-CoA + Acetoacetate <=> Succinate + Acetoacetyl-CoA (R00410, EC 2.8.3.5). Catalysed by 3-oxoacid CoA-transferase subunit A: N015_10895; 3-oxoacid CoA-transferase subunit B: N015_10890.
(S)-3-Hydroxybutanoyl-CoA <=> (R)-3-Hydroxybutanoyl-CoA (R03276, EC 5.1.2.3). Catalysed by 3-hydroxyacyl-CoA dehydrogenase / enoyl-CoA hydratase / 3-hydroxybutyryl-CoA epimerase / enoyl-CoA isomerase: fadB.
(R)-3-Hydroxybutanoyl-CoA <=> Poly-beta-hydroxybutyrate. n (R)-3-Hydroxybutanoyl-CoA <=> Poly-beta-hydroxybutyrate + n CoA (R04254, EC 2.3.1.304). Catalysed by poly[(R)-3-hydroxyalkanoate] polymerase subunit PhaC: phaC (N015_02605), phaC (N015_02615).
3-Oxopropanoate <=> beta-Alanine. L-Alanine + 3-Oxopropanoate <=> Pyruvate + beta-Alanine (R00907, EC 2.6.1.18). Catalysed by beta-alanine--pyruvate transaminase: N015_04170.
3-Oxopropanoate <=> beta-Alanine. beta-Alanine + 2-Oxoglutarate <=> 3-Oxopropanoate + L-Glutamate (R00908, EC 2.6.1.19). Catalysed by 4-aminobutyrate aminotransferase / (S)-3-amino-2-methylpropionate transaminase / 5-aminovalerate transaminase: gabT.
Propanoyl-CoA <=> Propanoyl phosphate. Propanoyl-CoA + Orthophosphate <=> Propanoyl phosphate + CoA (R00921, EC 2.3.1.8). Catalysed by phosphate acetyltransferase: N015_05660.
Propanoyl-CoA <=> 2-Methylacetoacetyl-CoA. Propanoyl-CoA + Acetyl-CoA <=> CoA + 2-Methylacetoacetyl-CoA (R00927, EC 2.3.1.16). Catalysed by acetyl-CoA acyltransferase: fadA.
2,5-Dichloro-4-oxohex-2-enedioate <=> 2,5-Dichloro-carboxymethylenebut-2-en-4-olide. 2,5-Dichloro-carboxymethylenebut-2-en-4-olide + H2O <=> 2,5-Dichloro-4-oxohex-2-enedioate (R06835, EC 3.1.1.45). Catalysed by carboxymethylenebutenolidase: N015_14255.
Fumarate <=> L-Aspartate. L-Aspartate <=> Fumarate + Ammonia (R00490, EC 4.3.1.1). Catalysed by aspartate ammonia-lyase: aspA (N015_01180).
L-Glutamate <=> L-Glutamine. L-Glutamine + H2O <=> L-Glutamate + Ammonia (R00256, EC 3.5.1.2, 6.3.5.5). Catalysed by glutaminase: glsB (N015_15550); carbamoyl-phosphate synthase large subunit: carB; carbamoyl-phosphate synthase small subunit: carA.
2-Oxoglutaramate <=> 2-Oxoglutarate. 2-Oxoglutaramate + H2O <=> 2-Oxoglutarate + Ammonia (R00269, EC 3.5.1.3). Catalysed by omega-amidase: N015_06845.
L-Glutamate <=> D-Glutamate (R00260, EC 5.1.1.3). Catalysed by glutamate racemase: N015_05385.
2-Oxoglutarate <=> L-Glutamate. 2 L-Glutamate + NADP+ <=> L-Glutamine + 2-Oxoglutarate + NADPH + H+ (R00114, EC 1.4.1.13). Catalysed by glutamate synthase (NADPH) large chain: gltB; glutamate synthase (NADPH) small chain: N015_24955.
L-Glutamate <=> (S)-1-Pyrroline-5-carboxylate. (S)-1-Pyrroline-5-carboxylate + NAD+ + 2 H2O <=> L-Glutamate + NADH + H+ (R00707, EC 1.2.1.88). Catalysed by RHH-type transcriptional regulator, proline utilization regulon repressor / proline dehydrogenase / delta 1-pyrroline-5-carboxylate dehydrogenase: putA.
2-Oxoglutarate <=> L-Glutamate. L-Glutamate + NAD+ + H2O <=> 2-Oxoglutarate + Ammonia + NADH + H+ (R00243, EC 1.4.1.2). Catalysed by glutamate dehydrogenase: N015_09115.
Glyoxylate <=> Glycolate. Glycolate + NADP+ <=> Glyoxylate + NADPH + H+ (R00465, EC 1.1.1.79). Catalysed by glyoxylate/hydroxypyruvate/2-ketogluconate reductase: N015_05880; glyoxylate/hydroxypyruvate reductase: N015_02260.
(4R)-4-Hydroxy-2-oxoglutarate <=> L-erythro-4-Hydroxyglutamate. L-erythro-4-Hydroxyglutamate + 2-Oxoglutarate <=> (4R)-4-Hydroxy-2-oxoglutarate + L-Glutamate (R05052, EC 2.6.1.1). Catalysed by aspartate aminotransferase: N015_19690; aspartate aminotransferase: N015_09810.
L-erythro-4-Hydroxyglutamate <=> L-1-Pyrroline-3-hydroxy-5-carboxylate. L-1-Pyrroline-3-hydroxy-5-carboxylate + NAD+ + 2 H2O <=> L-erythro-4-Hydroxyglutamate + NADH + H+ (R04444, EC 1.2.1.88). Catalysed by RHH-type transcriptional regulator, proline utilization regulon repressor / proline dehydrogenase / delta 1-pyrroline-5-carboxylate dehydrogenase: putA.
L-erythro-4-Hydroxyglutamate <=> L-1-Pyrroline-3-hydroxy-5-carboxylate. L-1-Pyrroline-3-hydroxy-5-carboxylate + NADP+ + 2 H2O <=> L-erythro-4-Hydroxyglutamate + NADPH + H+ (R04445, EC 1.2.1.88). Catalysed by RHH-type transcriptional regulator, proline utilization regulon repressor / proline dehydrogenase / delta 1-pyrroline-5-carboxylate dehydrogenase: putA.
L-erythro-4-Hydroxyglutamate <=> L-4-Hydroxyglutamate semialdehyde. L-erythro-4-Hydroxyglutamate + NADH + H+ <=> L-4-Hydroxyglutamate semialdehyde + NAD+ + H2O (R05051, EC 1.2.1.88). Catalysed by RHH-type transcriptional regulator, proline utilization regulon repressor / proline dehydrogenase / delta 1-pyrroline-5-carboxylate dehydrogenase: putA.
Glyoxylate <=> Glycolate. Glycolate + Acceptor <=> Glyoxylate + Reduced acceptor (R00476, EC 1.1.99.14). Catalysed by glycolate dehydrogenase FAD-linked subunit: glcD; glycolate dehydrogenase FAD-binding subunit: glcE; glycolate dehydrogenase iron-sulfur subunit: glcF.
Pyridoxine <=> Pyridoxine phosphate. ATP + Pyridoxine <=> ADP + Pyridoxine phosphate (R01909, EC 2.7.1.35). Catalysed by pyridoxine kinase: pdxY (N015_01080).
Glycine <=> L-Threonine. L-Threonine <=> Glycine + Acetaldehyde (R00751, EC 4.1.2.48). Catalysed by threonine aldolase: ltaE (N015_18860), N015_24520.
alpha-Aminopropiononitrile <=> Alanine. alpha-Aminopropiononitrile + 2 H2O <=> Alanine + Ammonia (R03542, EC 3.5.5.1). Catalysed by nitrilase: N015_12060.
gamma-Amino-gamma-cyanobutanoate <=> Glutamate. gamma-Amino-gamma-cyanobutanoate + 2 H2O <=> Glutamate + Ammonia (R01887, EC 3.5.5.1). Catalysed by nitrilase: N015_12060.
Oxaloacetate <=> Pyruvate. Oxaloacetate <=> Pyruvate + CO2 (R00217, EC 4.1.1.112). Catalysed by oxaloacetate decarboxylase: N015_06855.

The pathway described above: Metabolic pathways - Pseudomonas asturiensis
KEGG pathway past01100
